2026098.4 (emmamglass/Gardnerella_Pangenome): Glycerophospholipid metabolism
Organism: Bifidobacteriaceae bacterium NR026
4 reactions and 5 genes.
The model file names no subsystems; reactions are grouped by the subsystem or pathway that their identifiers have in BiGG, VMH, KEGG or MetaCyc, so a group may be only a fragment of its pathway.
Identifiers like gvh:HMPREF9231_1244 are KEGG genes, often of other species, which seem to stand in for this genome's matching genes.

reaction | equation | compartment | EC | gene rule | PMID
1.1.1.8-RXN | Glycerol-3-phosphate + NAD <-> NADH + Glycerone-phosphate + H+ | cytosol | 1.1.1.8, 1.1.1.94 | gvh:HMPREF9231_1244 or gvg:HMPREF0421_20312 | -
Glycerol-3-Phosphate Dehydrogenase (Nad(P)+)-(Nadp) | NADP + Glycerol-3-phosphate <-> NADPH + H+ + Glycerone-phosphate | cytosol | 1.1.1.94 | gvh:HMPREF9231_1244 or gvg:HMPREF0421_20312 | -
CDPdiacylglycerol:sn-glycerol-3-phosphate 3-phosphatidyltransferase | CDP-diacylglycerol + Glycerol-3-phosphate <-> Phosphatidylglycerophosphate + CMP + H+ | cytosol | 2.7.8.5 | gvg:HMPREF0421_20870 or gvh:HMPREF9231_0710 | -
Cdp-Diacylglycerol:Phosphatidylglycerol 3-Phosphatidyltransferase | CDP-diacylglycerol + Phosphatidylglycerol <-> Cardiolipin + CMP + H+ | cytosol | 2.7.8.- | gvg:HMPREF0421_20814 | -

Genes: gvh:HMPREF9231_1244, gvg:HMPREF0421_20312, gvg:HMPREF0421_20870, gvh:HMPREF9231_0710, gvg:HMPREF0421_20814